Path2Models BMID000000140713: Aminoacyl-tRNA biosynthesis
Organism: Desulfovibrio desulfuricans (strain ATCC 27774 / DSM 6949)
25 reactions and 28 genes.
The model assigns no subsystems; reactions are grouped by the KEGG pathway of their KEGG reaction, so a group may be only a fragment of its pathway. Arrows are two-way because the pipeline did not curate directions.

1. selenophosphate:L-seryl-tRNASec selenium transferase, EC 2.9.1.1
   H(+) + phosphate + L-selenocysteinyl-tRNA(Sec) <=> selenophosphate + L-seryl-tRNA(Sec)  (intracellular)
   Genes: Ddes_1740
   KEGG R08219

2. L-serine:tRNASec ligase (AMP-forming), EC 6.1.1.11
   H(+) + ATP + L-serine + tRNA(Sec) <=> diphosphate(3-) + AMP + L-seryl-tRNA(Sec)  (intracellular)
   Genes: Ddes_2307
   KEGG R08218

3. L-glutamate:tRNA(Glu) ligase (AMP-forming), EC 6.1.1.17, 6.1.1.24
   ATP + L-glutamate + tRNA(Glu) <=> diphosphate(3-) + AMP + L-glutamyl-tRNA(Glu)  (intracellular)
   Genes: Ddes_0192 or Ddes_1769
   KEGG R05578

4. Glu-tRNA(Gln):L-glutamine amido-ligase(ADP-forming), EC 6.3.5.7
   H2O + ATP + L-glutamine zwitterion + L-glutamyl-tRNA(Glu) <=> 2 H(+) + ADP + L-glutamate + Gln-tRNA(Gln) + phosphate  (intracellular)
   Genes: Ddes_1282 or Ddes_2153 or Ddes_2154
   KEGG R03905

5. L-Glutamine:tRNA(Gln) ligase (AMP-forming), EC 6.1.1.18
   H(+) + diphosphate(3-) + AMP + Gln-tRNA(Gln) <=> ATP + L-glutamine zwitterion + tRNA(Gln)  (intracellular)
   Genes: Ddes_0267
   KEGG R03652

6. Asp-tRNA(Asn):L-glutamine amido-ligase (ADP-forming), EC 6.3.5.6
   H2O + ATP + L-glutamine zwitterion + L-aspartyl-tRNA(Asn) <=> 2 H(+) + ADP + L-glutamate + Asn-tRNA(Asn) + phosphate  (intracellular)
   Genes: Ddes_1282 or Ddes_2153 or Ddes_2154
   KEGG R04212

7. L-Asparagine:tRNA(Asn) ligase (AMP-forming), EC 6.1.1.22
   H(+) + diphosphate(3-) + AMP + Asn-tRNA(Asn) <=> L-asparagine zwitterion + ATP + tRNA(Asn)  (intracellular)
   Genes: Ddes_2273
   KEGG R03648

8. L-Isoleucine:tRNA(Ile) ligase (AMP-forming), EC 6.1.1.5
   H(+) + diphosphate(3-) + AMP + L-isoleucyl-tRNA(Ile) <=> L-isoleucine zwitterion + ATP + tRNA(Ile)  (intracellular)
   Genes: Ddes_0385
   KEGG R03656

9. L-Histidine:tRNA(His) ligase (AMP-forming), EC 6.1.1.21
   H(+) + diphosphate(3-) + AMP + L-histidyl-tRNA(His) <=> L-histidine zwitterion + ATP + tRNA(His)  (intracellular)
   Genes: Ddes_0009
   KEGG R03655

10. L-Phenylalanine:tRNA(Ala) ligase (AMP-forming), EC 6.1.1.20
   H(+) + diphosphate(3-) + AMP + L-phenylalanyl-tRNA(Phe) <=> ATP + tRNA(Phe) + L-phenylalanine  (intracellular)
   Genes: Ddes_0484 or Ddes_0486
   KEGG R03660

11. L-Arginine:tRNA(Arg) ligase (AMP-forming), EC 6.1.1.19
   2 H(+) + diphosphate(3-) + AMP + Arg-tRNA(Arg) <=> ATP + L-argininium(1+) + tRNA(Arg)  (intracellular)
   Genes: Ddes_0743
   KEGG R03646

12. L-Cysteine:tRNA(Cys) ligase (AMP-forming), EC 6.1.1.16
   H(+) + ATP + L-cysteine zwitterion + tRNA(Cys) <=> diphosphate(3-) + AMP + L-cysteinyl-tRNA(Cys)  (intracellular)
   Genes: Ddes_1447
   KEGG R03650

13. glycine:tRNA(Gly) ligase (AMP-forming), EC 6.1.1.14
   H(+) + diphosphate(3-) + AMP + glycyl-tRNA(Gly) <=> glycine + ATP + tRNA(Gly)  (intracellular)
   Genes: Ddes_0915 or Ddes_0916
   KEGG R03654

14. L-Aspartate:tRNA(Asp) ligase (AMP-forming), EC 6.1.1.12, 6.1.1.23
   ATP + L-aspartate(1-) + tRNA(Asp) <=> diphosphate(3-) + AMP + L-aspartyl-tRNA(Asn)  (intracellular)
   Genes: Ddes_0010
   KEGG R05577

15. L-Serine:tRNA(Ser) ligase (AMP-forming), EC 6.1.1.11
   H(+) + diphosphate(3-) + AMP + L-seryl-tRNA(Ser) <=> ATP + L-serine + tRNA(Ser)  (intracellular)
   Genes: Ddes_2307
   KEGG R03662

16. L-Methionine:tRNAMet ligase (AMP-forming), EC 6.1.1.10
   H(+) + diphosphate(3-) + AMP + Met-tRNA(Met) <=> ATP + L-methionine zwitterion + tRNA(Met)  (intracellular)
   Genes: Ddes_1420
   KEGG R03659

17. L-Valine:tRNAVal ligase (AMP-forming), EC 6.1.1.9
   H(+) + diphosphate(3-) + AMP + L-valyl-tRNA(Val) <=> L-valine zwitterion + ATP + tRNA(Val)  (intracellular)
   Genes: Ddes_2073
   KEGG R03665

18. L-Alanine:tRNA(Ala) ligase (AMP-forming), EC 6.1.1.7
   H(+) + diphosphate(3-) + AMP + Ala-tRNA(Ala) <=> ATP + L-alanine zwitterion + tRNA(Ala)  (intracellular)
   Genes: Ddes_0290
   KEGG R03038

19. L-Lysine:tRNALys ligase (AMP-forming), EC 6.1.1.6
   H(+) + ATP + L-lysinium(1+) + MNXM95609 <=> diphosphate(3-) + AMP + L-lysyl-tRNA(Lys)  (intracellular)
   Genes: Ddes_0620
   KEGG R03658

20. L-Leucine:tRNA(Leu) ligase (AMP-forming), EC 6.1.1.4
   H(+) + diphosphate(3-) + AMP + Leu-tRNA(Leu) <=> L-leucine zwitterion + ATP + tRNA(Leu)  (intracellular)
   Genes: Ddes_1623
   KEGG R03657

21. L-Threonine:tRNA(Thr) ligase (AMP-forming), EC 6.1.1.3
   H(+) + diphosphate(3-) + AMP + L-threonyl-tRNA(Thr) <=> L-threonine zwitterion + ATP + tRNA(Thr)  (intracellular)
   Genes: Ddes_0490
   KEGG R03663

22. L-Tryptophan -tRNA(Trp) ligase (AMP-forming), EC 6.1.1.2
   H(+) + diphosphate(3-) + AMP + L-tryptophyl-tRNA(Trp) <=> ATP + tRNA(Trp) + L-tryptophan zwitterion  (intracellular)
   Genes: Ddes_0032
   KEGG R03664

23. L-Tyrosine:tRNA(Tyr) ligase (AMP-forming), EC 6.1.1.1
   H(+) + diphosphate(3-) + AMP + L-tyrosyl-tRNA(Tyr) <=> ATP + L-tyrosine zwitterion + tRNA(Tyr)  (intracellular)
   Genes: Ddes_0352
   KEGG R02918

24. L-proline:tRNA(Pro) ligase (AMP-forming), EC 6.1.1.15
   H(+) + diphosphate(3-) + AMP + L-prolyl-tRNA(Pro) <=> L-proline + ATP + tRNA(Pro)  (intracellular)
   Genes: Ddes_0951
   KEGG R03661

25. 10-Formyltetrahydrofolate:L-methionyl-tRNA N-formyltransferase, EC 2.1.2.9
   (6S)-5,6,7,8-tetrahydrofolate + N-formylmethionyl-tRNA(fMet) <=> 10-formyltetrahydrofolate(2-) + Met-tRNA(Met)  (intracellular)
   Genes: Ddes_0012
   KEGG R03940

Genes: Ddes_1740, Ddes_0012, Ddes_0192, Ddes_1769, Ddes_0385, Ddes_2273, Ddes_0009, Ddes_0484, Ddes_0486, Ddes_0743, Ddes_0267, Ddes_1447, Ddes_0915, Ddes_0916, Ddes_0010, Ddes_2307, Ddes_1420, Ddes_2073, Ddes_0290, Ddes_0620, Ddes_1623, Ddes_0490, Ddes_0032, Ddes_0352, Ddes_0951, Ddes_1282, Ddes_2153, Ddes_2154